A KEGG organism pathway
Organism: Bacillus subtilis subsp. subtilis OH 131.1 (Prokaryotes > Bacteria > Bacilli > Bacillus)
Derived from the reference map by orthology, which does not show that the pathway is active here.

## Reaction sequence 1
1) L-Glutamyl-tRNA(Glu) => (S)-4-Amino-5-oxopentanoate. L-Glutamyl-tRNA(Glu) + NADPH + H+ <=> (S)-4-Amino-5-oxopentanoate + tRNA(Glu) + NADP+ (R04109, EC 1.2.1.70). Catalysed by glutamyl-tRNA reductase: Q433_15205.
2) (S)-4-Amino-5-oxopentanoate => 5-Aminolevulinate. 5-Aminolevulinate <=> (S)-4-Amino-5-oxopentanoate (R02272, EC 5.4.3.8). Catalysed by glutamate-1-semialdehyde 2,1-aminomutase: Q433_04855, Q433_15180.
3) 5-Aminolevulinate => Porphobilinogen. 2 5-Aminolevulinate <=> Porphobilinogen + 2 H2O (R00036, EC 4.2.1.24). Catalysed by porphobilinogen synthase: Q433_15185.
4) Porphobilinogen => Hydroxymethylbilane. 4 Porphobilinogen + H2O <=> Hydroxymethylbilane + 4 Ammonia (R00084, EC 2.5.1.61). Catalysed by hydroxymethylbilane synthase: Q433_15195.
5) Hydroxymethylbilane => Uroporphyrinogen III. Hydroxymethylbilane <=> Uroporphyrinogen III + H2O (R03165, EC 4.2.1.75). Catalysed by uroporphyrinogen-III synthase: Q433_06965, Q433_15190; uroporphyrinogen III methyltransferase / synthase: Q433_01965.
6) Uroporphyrinogen III => Coproporphyrinogen III. Uroporphyrinogen III <=> Coproporphyrinogen III + 4 CO2 (R03197, EC 4.1.1.37). Catalysed by uroporphyrinogen decarboxylase: Q433_05725.
7) Coproporphyrinogen III => Coproporphyrin III. Coproporphyrinogen III + 3 Oxygen <=> Coproporphyrin III + 3 Hydrogen peroxide (R04178, EC 1.3.3.15). Catalysed by protoporphyrinogen/coproporphyrinogen III oxidase: Q433_05740.
8) Coproporphyrin III => Fe-coproporphyrin III. Fe-coproporphyrin III + 2 H+ <=> Coproporphyrin III + Fe2+ (R11329, EC 4.99.1.9). Catalysed by protoporphyrin/coproporphyrin ferrochelatase: Q433_05735.
9) Fe-coproporphyrin III => Heme. Fe-coproporphyrin III + 2 Hydrogen peroxide <=> Heme + 2 CO2 + 4 H2O (R11522, EC 1.3.98.5). Catalysed by hydrogen peroxide-dependent heme synthase: Q433_20750.

## Reaction sequence 2
1) L-Glutamyl-tRNA(Glu) => (S)-4-Amino-5-oxopentanoate. Reaction R04109 (Q433_15205), as in step 1 of reaction sequence 1.
2) (S)-4-Amino-5-oxopentanoate => 5-Aminolevulinate. Reaction R02272 (Q433_04855, Q433_15180), as in step 2 of reaction sequence 1.
3) 5-Aminolevulinate => Porphobilinogen. Reaction R00036 (Q433_15185), as in step 3 of reaction sequence 1.
4) Porphobilinogen => Hydroxymethylbilane. Reaction R00084 (Q433_15195), as in step 4 of reaction sequence 1.
5) Hydroxymethylbilane => Uroporphyrinogen III. Reaction R03165 (Q433_06965, Q433_15190, Q433_01965), as in step 5 of reaction sequence 1.
6) Uroporphyrinogen III => Precorrin 2. 2 S-Adenosyl-L-methionine + Uroporphyrinogen III <=> 2 S-Adenosyl-L-homocysteine + Precorrin 2 (R03194, EC 2.1.1.107). Catalysed by uroporphyrin-III C-methyltransferase: Q433_08960; uroporphyrinogen III methyltransferase / synthase: Q433_01965.
7) Precorrin 2 => Sirohydrochlorin. Precorrin 2 + NAD+ <=> Sirohydrochlorin + NADH + H+ (R03947, EC 1.3.1.76). Catalysed by precorrin-2 dehydrogenase: Q433_08970.
8) Sirohydrochlorin => Siroheme. Siroheme + 2 H+ <=> Fe2+ + Sirohydrochlorin (R02864, EC 4.99.1.4). Catalysed by sirohydrochlorin ferrochelatase: Q433_08965.

## Reaction sequence 3 (genes listed for only part of it)
1) L-Glutamate => L-Glutamyl-tRNA(Glu). Reaction R05578. No gene is listed for this step.
2) L-Glutamyl-tRNA(Glu) => (S)-4-Amino-5-oxopentanoate. Reaction R04109 (Q433_15205), as in step 1 of reaction sequence 1.
3) (S)-4-Amino-5-oxopentanoate => 5-Aminolevulinate. Reaction R02272 (Q433_04855, Q433_15180), as in step 2 of reaction sequence 1.
4) 5-Aminolevulinate => Porphobilinogen. Reaction R00036 (Q433_15185), as in step 3 of reaction sequence 1.
5) Porphobilinogen => Hydroxymethylbilane. Reaction R00084 (Q433_15195), as in step 4 of reaction sequence 1.
6) Hydroxymethylbilane => Uroporphyrinogen III. Reaction R03165 (Q433_06965, Q433_15190, Q433_01965), as in step 5 of reaction sequence 1.
7) Uroporphyrinogen III => Coproporphyrinogen III. Reaction R03197 (Q433_05725), as in step 6 of reaction sequence 1.
8) Coproporphyrinogen III => Protoporphyrinogen IX. Coproporphyrinogen III + 2 S-Adenosyl-L-methionine <=> Protoporphyrinogen IX + 2 CO2 + 2 L-Methionine + 2 5'-Deoxyadenosine (R06895, EC 1.3.98.3). Catalysed by oxygen-independent coproporphyrinogen III oxidase: Q433_05555, Q433_13945.
9) Protoporphyrinogen IX => Protoporphyrin. Protoporphyrinogen IX + 3 Oxygen <=> Protoporphyrin + 3 Hydrogen peroxide (R03222, EC 1.3.3.4). Catalysed by protoporphyrinogen/coproporphyrinogen III oxidase: Q433_05740.
10) Protoporphyrin => Heme. Protoporphyrin + Fe2+ <=> Heme + 2 H+ (R00310, EC 4.98.1.1). Catalysed by protoporphyrin/coproporphyrin ferrochelatase: Q433_05735.

## Further reactions
- Cob(II)yrinate a,c diamide => Adenosyl cobyrinate a,c diamide. 2 ATP + 2 Cob(II)yrinate a,c diamide + [Reduced NADPH---hemoprotein reductase] <=> 2 Triphosphate + 2 Adenosyl cobyrinate a,c diamide + [Oxidized NADPH---hemoprotein reductase] (R12184, EC 2.5.1.17). Catalysed by cob(I)alamin adenosyltransferase: Q433_18160.
- Cob(I)yrinate a,c diamide => Adenosyl cobyrinate a,c diamide. Cob(I)yrinate a,c diamide + ATP <=> Adenosyl cobyrinate a,c diamide + Triphosphate (R05220, EC 2.5.1.17). Catalysed by cob(I)alamin adenosyltransferase: Q433_18160.
- Uroporphyrinogen I => Coproporphyrinogen I. Uroporphyrinogen I <=> Coproporphyrinogen I + 4 CO2 (R04972, EC 4.1.1.37). Catalysed by uroporphyrinogen decarboxylase: Q433_05725.
- Heme => Heme O. Heme + H2O + trans,trans-Farnesyl diphosphate <=> Heme O + Diphosphate (R07411, EC 2.5.1.141). Catalysed by heme o synthase: Q433_06880, Q433_08525.
- Heme O => Heme A. Heme O + H2O + 2 Acceptor <=> Heme A + 2 Reduced acceptor (R07412, EC 1.17.99.9). Catalysed by heme a synthase: Q433_08515.
- Heme => 5-Oxo-delta-bilirubin + Fe2+. Heme + 5 Reduced acceptor + 4 Oxygen <=> 5-Oxo-delta-bilirubin + Fe2+ + Formaldehyde + 5 Acceptor + 4 H2O (R10468, EC 1.14.99.48). Catalysed by heme oxygenase (staphylobilin-producing): Q433_04020.
- Cob(I)alamin => Cobamide coenzyme. ATP + Cob(I)alamin <=> Triphosphate + Cobamide coenzyme (R01492, EC 2.5.1.17). Catalysed by cob(I)alamin adenosyltransferase: Q433_18160.
- Cobinamide => Adenosyl cobinamide. ATP + Cobinamide <=> Triphosphate + Adenosyl cobinamide (R07268, EC 2.5.1.17). Catalysed by cob(I)alamin adenosyltransferase: Q433_18160.

Name of this pathway: Porphyrin metabolism - Bacillus subtilis subsp. subtilis OH 131.1
KEGG pathway bsus00860
Class: Metabolism > Metabolism of cofactors and vitamins

Porphyrins are a group of chemical compounds with the backbone ring structure consisting of four linked pyrrole units. Metal complexes of porphyrins, as well as those of corrinoids with the one-carbon shorter ring structure, play important biological roles. They include iron-containing heme, magnesium-containing chlorophyll, nickel-containing coenzyme F430 and cobalt-containing cobamide (such as vitamin B12 coenzyme) as shown in this map.

## Modules complete in this genome
- Siroheme biosynthesis, glutamyl-tRNA => siroheme (M00846)
- Heme biosynthesis, bacteria, glutamyl-tRNA => coproporphyrin III => heme (M00926)
